Cardiolipin Biosynthesis CL(i-12:0/i-13:0/i-17:0/a-15:0)[rac] (SMP0557733)

Organism: Bos taurus
Category: Metabolite Pathway / Metabolic
Propagated by homology from SMP0382382

Reactions among these elements
1. Dihydroxyacetone phosphate + NADH => Glycerol 3-phosphate + NAD; catalysed by Glycerol-3-phosphate dehydrogenase [NAD(+)], cytoplasmic (GPD1)
2. Isododecanoyl-CoA + Glycerol 3-phosphate => Coenzyme A + LysoPA(i-12:0/0:0); catalysed by Glycerol-3-phosphate acyltransferase
3. LysoPA(i-12:0/0:0) + Isotridecanoyl-CoA => PA(i-12:0/i-13:0) + Coenzyme A; catalysed by 1-Acyl-sn-glycerol-3-phosphate acyltransferase epsilon
4. Cytidine triphosphate + PA(i-12:0/i-13:0) => Pyrophosphate + CDP-DG(i-12:0/i-13:0); catalysed by Phosphatidate cytidylyltransferase 2
5. CDP-DG(i-12:0/i-13:0) + Glycerol 3-phosphate => PGP(i-12:0/i-13:0) + Cytidine monophosphate; catalysed by CDP-diacylglycerol--glycerol-3-phosphate 3-phosphatidyltransferase, mitochondrial

Proteins
Glycerol-3-phosphate dehydrogenase [NAD(+)], cytoplasmic (GPD1, Q5EA88); Glycerol-3-phosphate dehydrogenase [NAD(+)], cytoplasmic (GPD1, Q2HJE6); Phosphatidate cytidylyltransferase 2 (CDS2, A0JNC1); CDP-diacylglycerol--glycerol-3-phosphate 3-phosphatidyltransferase, mitochondrial (PGS1, Q2KJ28); Glycerol-3-phosphate acyltransferase; 1-Acyl-sn-glycerol-3-phosphate acyltransferase epsilon; Phosphatidylglycerophosphatase and protein-tyrosine phosphatase 1; Cardiolipin synthase

Genes in the diagram
GPAM, AGPAT4, PTPMT1, CRLS1

Metabolites
CDP-DG(i-12:0/i-13:0); CDP-DG(i-17:0/a-15:0); Coenzyme A; Cytidine monophosphate; Cytidine triphosphate; Dihydroxyacetone phosphate; Glycerol 3-phosphate; Hydrogen Ion; Isododecanoyl-CoA; Isotridecanoyl-CoA; LysoPA(i-12:0/0:0); NAD; NADH; PA(i-12:0/i-13:0); PG(16:0/16:0); PGP(i-12:0/i-13:0); Phosphate; Pyrophosphate; Water

Description
Cardiolipin (CL) is an important component of the inner mitochondrial membrane where it constitutes about 20% of the total lipid composition. It is essential for the optimal function of numerous enzymes that are involved in mitochondrial energy metabolism (Wikipedia). Cardiolipin biosynthesis occurs mainly in the mitochondria, but there also exists an alternative synthesis route for CDP-diacylglycerol that takes place in the endoplasmic reticulum. This second route may supplement this pathway. All membrane-localized enzymes are coloured dark green in the image. First, dihydroxyacetone phosphate (or glycerone phosphate) from glycolysis is used by the cytosolic enzyme glycerol-3-phosphate dehydrogenase [NAD(+)] to synthesize sn-glycerol 3-phosphate. Second, the mitochondrial outer membrane enzyme glycerol-3-phosphate acyltransferase esterifies an acyl-group to the sn-1 position of sn-glycerol 3-phosphate to form 1-acyl-sn-glycerol 3-phosphate (lysophosphatidic acid or LPA). Third, the enzyme 1-acyl-sn-glycerol-3-phosphate acyltransferase converts LPA into phosphatidic acid (PA or 1,2-diacyl-sn-glycerol 3-phosphate) by esterifying an acyl-group to the sn-2 position of the glycerol backbone. PA is then transferred to the inner mitochondrial membrane to continue cardiolipin synthesis. Fourth, magnesium-dependent phosphatidate cytidylyltransferase catalyzes the conversion of PA into CDP-diacylglycerol. Fifth, CDP-diacylglycerol--glycerol-3-phosphate 3-phosphatidyltransferase synthesizes phosphatidylglycerophosphate (PGP). Sixth, phosphatidylglycerophosphatase and protein-tyrosine phosphatase dephosphorylates PGP to form phosphatidylglycerol (PG). Last, cardiolipin synthase catalyzes the synthesis of cardiolipin by transferring a phosphatidyl group from a second CDP-diacylglycerol to PG. It requires a divalent metal cation cofactor.

References
PMID 16305752, PMID 16276094, PMID 19393038